One subsystem of filtered-Reactions.tbl (DriesClose/Validation-PaRMMoSaHN), a genome-scale metabolic model of an organism or community that the file does not name: 3 reactions and 1 gene.

1. Glycerone phosphate phosphohydrolase (alkaline optimum), EC 3.1.3.1
   H2O + Glycerone-phosphate → Phosphate + Glycerone  (cytosol)
   Genes: KMAKEL_17210

2. thiamin monophosphate phosphohydrolase, EC 3.1.3.1
   H2O + Thiamine phosphate → Phosphate + Thiamin  (cytosol)
   Genes: KMAKEL_17210

3. 4-Nitrophenyl phosphate phosphohydrolase, EC 3.1.3.1
   H2O + 4-Nitrophenyl phosphate → Phosphate + PNP  (cytosol)
   Genes: KMAKEL_17210

Subsystem: phosphate acquisition